Serine/threonine-protein kinase B-raf (gene BRAF, UniProt P15056, HMDBP02597, locus 7q34); also called Proto-oncogene B-Raf, p94, v-Raf murine sarcoma viral oncogene homolog B1 (part 1 of 2)

Organism: Homo sapiens
EC: 2.7.11.1
Location: Cytoplasm
General function: Involved in intracellular signaling pathway
Specific function: Involved in the transduction of mitogenic signals from the cell membrane to the nucleus. May play a role in the postsynaptic responses of hippocampal neuron
Domains: C1_1 (PF00130), Pkinase_Tyr (PF07714), RBD (PF02196)

Pathways
Intracellular Signalling Through Adenosine Receptor A2a and Adenosine (SMP00320); Intracellular Signalling Through Adenosine Receptor A2b and Adenosine (SMP00321)

Associated metabolites
DG(14:0/14:0/0:0); DG(14:0/14:1(9Z)/0:0); DG(14:0/15:0/0:0); DG(14:0/16:0/0:0); DG(14:0/16:1(9Z)/0:0); DG(14:0/18:0/0:0); DG(14:0/18:1(11Z)/0:0); DG(14:0/18:1(9Z)/0:0); DG(14:0/18:2(9Z,12Z)/0:0); DG(14:0/18:3(6Z,9Z,12Z)/0:0); DG(14:0/18:3(9Z,12Z,15Z)/0:0); DG(14:0/18:4(6Z,9Z,12Z,15Z)/0:0); DG(14:0/20:0/0:0); DG(14:0/20:1(11Z)/0:0); DG(14:0/20:2(11Z,14Z)/0:0); DG(14:0/20:3(5Z,8Z,11Z)/0:0); DG(14:0/20:3(8Z,11Z,14Z)/0:0); DG(14:0/20:4(5Z,8Z,11Z,14Z)/0:0); DG(14:0/20:4(8Z,11Z,14Z,17Z)/0:0); DG(14:0/20:5(5Z,8Z,11Z,14Z,17Z)/0:0); DG(14:0/22:0/0:0); DG(14:0/22:1(13Z)/0:0); DG(14:0/22:2(13Z,16Z)/0:0); DG(14:0/22:4(7Z,10Z,13Z,16Z)/0:0); DG(14:0/22:5(4Z,7Z,10Z,13Z,16Z)/0:0); DG(14:0/22:5(7Z,10Z,13Z,16Z,19Z)/0:0); DG(14:0/22:6(4Z,7Z,10Z,13Z,16Z,19Z)/0:0); DG(14:0/24:0/0:0); DG(14:0/24:1(15Z)/0:0); DG(14:1(9Z)/14:0/0:0); DG(14:1(9Z)/14:1(9Z)/0:0); DG(14:1(9Z)/15:0/0:0); DG(14:1(9Z)/16:0/0:0); DG(14:1(9Z)/16:1(9Z)/0:0); DG(14:1(9Z)/18:0/0:0); DG(14:1(9Z)/18:1(11Z)/0:0); DG(14:1(9Z)/18:1(9Z)/0:0); DG(14:1(9Z)/18:2(9Z,12Z)/0:0); DG(14:1(9Z)/18:3(6Z,9Z,12Z)/0:0); DG(14:1(9Z)/18:3(9Z,12Z,15Z)/0:0); DG(14:1(9Z)/18:4(6Z,9Z,12Z,15Z)/0:0); DG(14:1(9Z)/20:0/0:0); DG(14:1(9Z)/20:1(11Z)/0:0); DG(14:1(9Z)/20:2(11Z,14Z)/0:0); DG(14:1(9Z)/20:3(5Z,8Z,11Z)/0:0); DG(14:1(9Z)/20:3(8Z,11Z,14Z)/0:0); DG(14:1(9Z)/20:4(5Z,8Z,11Z,14Z)/0:0); DG(14:1(9Z)/20:4(8Z,11Z,14Z,17Z)/0:0); DG(14:1(9Z)/20:5(5Z,8Z,11Z,14Z,17Z)/0:0); DG(14:1(9Z)/22:0/0:0); DG(14:1(9Z)/22:1(13Z)/0:0); DG(14:1(9Z)/22:2(13Z,16Z)/0:0); DG(14:1(9Z)/22:4(7Z,10Z,13Z,16Z)/0:0); DG(14:1(9Z)/22:5(4Z,7Z,10Z,13Z,16Z)/0:0); DG(14:1(9Z)/22:5(7Z,10Z,13Z,16Z,19Z)/0:0); DG(14:1(9Z)/22:6(4Z,7Z,10Z,13Z,16Z,19Z)/0:0); DG(14:1(9Z)/24:0/0:0); DG(14:1(9Z)/24:1(15Z)/0:0); DG(15:0/14:0/0:0); DG(15:0/14:1(9Z)/0:0); DG(15:0/15:0/0:0); DG(15:0/16:0/0:0); DG(15:0/16:1(9Z)/0:0); DG(15:0/18:0/0:0); DG(15:0/18:1(11Z)/0:0); DG(15:0/18:1(9Z)/0:0); DG(15:0/18:2(9Z,12Z)/0:0); DG(15:0/18:3(6Z,9Z,12Z)/0:0); DG(15:0/18:3(9Z,12Z,15Z)/0:0); DG(15:0/18:4(6Z,9Z,12Z,15Z)/0:0); DG(15:0/20:0/0:0); DG(15:0/20:1(11Z)/0:0); DG(15:0/20:2(11Z,14Z)/0:0); DG(15:0/20:3(5Z,8Z,11Z)/0:0); DG(15:0/20:3(8Z,11Z,14Z)/0:0); DG(15:0/20:4(5Z,8Z,11Z,14Z)/0:0); DG(15:0/20:4(8Z,11Z,14Z,17Z)/0:0); DG(15:0/20:5(5Z,8Z,11Z,14Z,17Z)/0:0); DG(15:0/22:0/0:0); DG(15:0/22:1(13Z)/0:0); DG(15:0/22:2(13Z,16Z)/0:0); DG(15:0/22:4(7Z,10Z,13Z,16Z)/0:0); DG(15:0/22:5(4Z,7Z,10Z,13Z,16Z)/0:0); DG(15:0/22:5(7Z,10Z,13Z,16Z,19Z)/0:0); DG(15:0/22:6(4Z,7Z,10Z,13Z,16Z,19Z)/0:0); DG(15:0/24:0/0:0); DG(15:0/24:1(15Z)/0:0); DG(16:0/14:0/0:0); DG(16:0/14:1(9Z)/0:0); DG(16:0/15:0/0:0); DG(16:0/16:0/0:0); DG(16:0/16:1(9Z)/0:0); DG(16:0/18:0/0:0); DG(16:0/18:1(11Z)/0:0); DG(16:0/18:1(9Z)/0:0); DG(16:0/18:2(9Z,12Z)/0:0); DG(16:0/18:3(6Z,9Z,12Z)/0:0); DG(16:0/18:3(9Z,12Z,15Z)/0:0); DG(16:0/18:4(6Z,9Z,12Z,15Z)/0:0); DG(16:0/20:0/0:0); DG(16:0/20:1(11Z)/0:0); DG(16:0/20:2(11Z,14Z)/0:0); DG(16:0/20:3(5Z,8Z,11Z)/0:0); DG(16:0/20:3(8Z,11Z,14Z)/0:0); DG(16:0/20:4(5Z,8Z,11Z,14Z)/0:0); DG(16:0/20:4(8Z,11Z,14Z,17Z)/0:0); DG(16:0/20:5(5Z,8Z,11Z,14Z,17Z)/0:0); DG(16:0/22:0/0:0); DG(16:0/22:1(13Z)/0:0); DG(16:0/22:2(13Z,16Z)/0:0); DG(16:0/22:4(7Z,10Z,13Z,16Z)/0:0); DG(16:0/22:5(4Z,7Z,10Z,13Z,16Z)/0:0); DG(16:0/22:5(7Z,10Z,13Z,16Z,19Z)/0:0); DG(16:0/22:6(4Z,7Z,10Z,13Z,16Z,19Z)/0:0); DG(16:0/24:0/0:0); DG(16:0/24:1(15Z)/0:0); DG(16:1(9Z)/14:0/0:0); DG(16:1(9Z)/14:1(9Z)/0:0); DG(16:1(9Z)/15:0/0:0); DG(16:1(9Z)/16:0/0:0); DG(16:1(9Z)/16:1(9Z)/0:0); DG(16:1(9Z)/18:0/0:0); DG(16:1(9Z)/18:1(11Z)/0:0); DG(16:1(9Z)/18:1(9Z)/0:0); DG(16:1(9Z)/18:2(9Z,12Z)/0:0); DG(16:1(9Z)/18:3(6Z,9Z,12Z)/0:0); DG(16:1(9Z)/18:3(9Z,12Z,15Z)/0:0); DG(16:1(9Z)/18:4(6Z,9Z,12Z,15Z)/0:0); DG(16:1(9Z)/20:0/0:0); DG(16:1(9Z)/20:1(11Z)/0:0); DG(16:1(9Z)/20:2(11Z,14Z)/0:0); DG(16:1(9Z)/20:3(5Z,8Z,11Z)/0:0); DG(16:1(9Z)/20:3(8Z,11Z,14Z)/0:0); DG(16:1(9Z)/20:4(5Z,8Z,11Z,14Z)/0:0); DG(16:1(9Z)/20:4(8Z,11Z,14Z,17Z)/0:0); DG(16:1(9Z)/20:5(5Z,8Z,11Z,14Z,17Z)/0:0); DG(16:1(9Z)/22:0/0:0); DG(16:1(9Z)/22:1(13Z)/0:0); DG(16:1(9Z)/22:2(13Z,16Z)/0:0); DG(16:1(9Z)/22:4(7Z,10Z,13Z,16Z)/0:0); DG(16:1(9Z)/22:5(4Z,7Z,10Z,13Z,16Z)/0:0); DG(16:1(9Z)/22:5(7Z,10Z,13Z,16Z,19Z)/0:0); DG(16:1(9Z)/22:6(4Z,7Z,10Z,13Z,16Z,19Z)/0:0); DG(16:1(9Z)/24:0/0:0); DG(16:1(9Z)/24:1(15Z)/0:0); DG(18:0/14:0/0:0); DG(18:0/14:1(9Z)/0:0); DG(18:0/15:0/0:0); DG(18:0/16:0/0:0); DG(18:0/16:1(9Z)/0:0); DG(18:0/18:0/0:0); DG(18:0/18:1(11Z)/0:0); DG(18:0/18:1(9Z)/0:0); DG(18:0/18:2(9Z,12Z)/0:0); DG(18:0/18:3(6Z,9Z,12Z)/0:0); DG(18:0/18:3(9Z,12Z,15Z)/0:0); DG(18:0/18:4(6Z,9Z,12Z,15Z)/0:0); DG(18:0/20:0/0:0); DG(18:0/20:1(11Z)/0:0); DG(18:0/20:2(11Z,14Z)/0:0); DG(18:0/20:3(5Z,8Z,11Z)/0:0); DG(18:0/20:3(8Z,11Z,14Z)/0:0); DG(18:0/20:4(5Z,8Z,11Z,14Z)/0:0); DG(18:0/20:4(8Z,11Z,14Z,17Z)/0:0); DG(18:0/20:5(5Z,8Z,11Z,14Z,17Z)/0:0); DG(18:0/22:0/0:0); DG(18:0/22:1(13Z)/0:0); DG(18:0/22:2(13Z,16Z)/0:0); DG(18:0/22:4(7Z,10Z,13Z,16Z)/0:0); DG(18:0/22:5(4Z,7Z,10Z,13Z,16Z)/0:0); DG(18:0/22:5(7Z,10Z,13Z,16Z,19Z)/0:0); DG(18:0/22:6(4Z,7Z,10Z,13Z,16Z,19Z)/0:0); DG(18:0/24:0/0:0); DG(18:0/24:1(15Z)/0:0); DG(18:1(11Z)/14:0/0:0); DG(18:1(11Z)/14:1(9Z)/0:0); DG(18:1(11Z)/15:0/0:0); DG(18:1(11Z)/16:0/0:0); DG(18:1(11Z)/16:1(9Z)/0:0); DG(18:1(11Z)/18:0/0:0); DG(18:1(11Z)/18:1(11Z)/0:0); DG(18:1(11Z)/18:1(9Z)/0:0); DG(18:1(11Z)/18:2(9Z,12Z)/0:0); DG(18:1(11Z)/18:3(6Z,9Z,12Z)/0:0); DG(18:1(11Z)/18:3(9Z,12Z,15Z)/0:0); DG(18:1(11Z)/18:4(6Z,9Z,12Z,15Z)/0:0); DG(18:1(11Z)/20:0/0:0); DG(18:1(11Z)/20:1(11Z)/0:0); DG(18:1(11Z)/20:2(11Z,14Z)/0:0); DG(18:1(11Z)/20:3(5Z,8Z,11Z)/0:0); DG(18:1(11Z)/20:3(8Z,11Z,14Z)/0:0); DG(18:1(11Z)/20:4(5Z,8Z,11Z,14Z)/0:0); DG(18:1(11Z)/20:4(8Z,11Z,14Z,17Z)/0:0); DG(18:1(11Z)/20:5(5Z,8Z,11Z,14Z,17Z)/0:0); DG(18:1(11Z)/22:0/0:0); DG(18:1(11Z)/22:1(13Z)/0:0); DG(18:1(11Z)/22:2(13Z,16Z)/0:0); DG(18:1(11Z)/22:4(7Z,10Z,13Z,16Z)/0:0); DG(18:1(11Z)/22:5(4Z,7Z,10Z,13Z,16Z)/0:0); DG(18:1(11Z)/22:5(7Z,10Z,13Z,16Z,19Z)/0:0); DG(18:1(11Z)/22:6(4Z,7Z,10Z,13Z,16Z,19Z)/0:0); DG(18:1(11Z)/24:0/0:0); DG(18:1(11Z)/24:1(15Z)/0:0); DG(18:1(9Z)/14:0/0:0); DG(18:1(9Z)/14:1(9Z)/0:0); DG(18:1(9Z)/15:0/0:0); DG(18:1(9Z)/16:0/0:0); DG(18:1(9Z)/16:1(9Z)/0:0); DG(18:1(9Z)/18:0/0:0); DG(18:1(9Z)/18:1(11Z)/0:0); DG(18:1(9Z)/18:1(9Z)/0:0); DG(18:1(9Z)/18:2(9Z,12Z)/0:0); DG(18:1(9Z)/18:3(6Z,9Z,12Z)/0:0); DG(18:1(9Z)/18:3(9Z,12Z,15Z)/0:0); DG(18:1(9Z)/18:4(6Z,9Z,12Z,15Z)/0:0); DG(18:1(9Z)/20:0/0:0); DG(18:1(9Z)/20:1(11Z)/0:0); DG(18:1(9Z)/20:2(11Z,14Z)/0:0); DG(18:1(9Z)/20:3(5Z,8Z,11Z)/0:0); DG(18:1(9Z)/20:3(8Z,11Z,14Z)/0:0); DG(18:1(9Z)/20:4(5Z,8Z,11Z,14Z)/0:0); DG(18:1(9Z)/20:4(8Z,11Z,14Z,17Z)/0:0); DG(18:1(9Z)/20:5(5Z,8Z,11Z,14Z,17Z)/0:0); DG(18:1(9Z)/22:0/0:0); DG(18:1(9Z)/22:1(13Z)/0:0); DG(18:1(9Z)/22:2(13Z,16Z)/0:0); DG(18:1(9Z)/22:4(7Z,10Z,13Z,16Z)/0:0); DG(18:1(9Z)/22:5(4Z,7Z,10Z,13Z,16Z)/0:0); DG(18:1(9Z)/22:5(7Z,10Z,13Z,16Z,19Z)/0:0); DG(18:1(9Z)/22:6(4Z,7Z,10Z,13Z,16Z,19Z)/0:0); DG(18:1(9Z)/24:0/0:0); DG(18:1(9Z)/24:1(15Z)/0:0); DG(18:2(9Z,12Z)/14:0/0:0); DG(18:2(9Z,12Z)/14:1(9Z)/0:0); DG(18:2(9Z,12Z)/15:0/0:0); DG(18:2(9Z,12Z)/16:0/0:0); DG(18:2(9Z,12Z)/16:1(9Z)/0:0); DG(18:2(9Z,12Z)/18:0/0:0); DG(18:2(9Z,12Z)/18:1(11Z)/0:0); DG(18:2(9Z,12Z)/18:1(9Z)/0:0); DG(18:2(9Z,12Z)/18:2(9Z,12Z)/0:0); DG(18:2(9Z,12Z)/18:3(6Z,9Z,12Z)/0:0); DG(18:2(9Z,12Z)/18:3(9Z,12Z,15Z)/0:0); DG(18:2(9Z,12Z)/18:4(6Z,9Z,12Z,15Z)/0:0); DG(18:2(9Z,12Z)/20:0/0:0); DG(18:2(9Z,12Z)/20:1(11Z)/0:0); DG(18:2(9Z,12Z)/20:2(11Z,14Z)/0:0); DG(18:2(9Z,12Z)/20:3(5Z,8Z,11Z)/0:0); DG(18:2(9Z,12Z)/20:3(8Z,11Z,14Z)/0:0); DG(18:2(9Z,12Z)/20:4(5Z,8Z,11Z,14Z)/0:0); DG(18:2(9Z,12Z)/20:4(8Z,11Z,14Z,17Z)/0:0); DG(18:2(9Z,12Z)/20:5(5Z,8Z,11Z,14Z,17Z)/0:0); DG(18:2(9Z,12Z)/22:0/0:0); DG(18:2(9Z,12Z)/22:1(13Z)/0:0); DG(18:2(9Z,12Z)/22:2(13Z,16Z)/0:0); DG(18:2(9Z,12Z)/22:4(7Z,10Z,13Z,16Z)/0:0); DG(18:2(9Z,12Z)/22:5(4Z,7Z,10Z,13Z,16Z)/0:0); DG(18:2(9Z,12Z)/22:5(7Z,10Z,13Z,16Z,19Z)/0:0); DG(18:2(9Z,12Z)/22:6(4Z,7Z,10Z,13Z,16Z,19Z)/0:0); DG(18:2(9Z,12Z)/24:0/0:0); DG(18:2(9Z,12Z)/24:1(15Z)/0:0); DG(18:3(6Z,9Z,12Z)/14:0/0:0); DG(18:3(6Z,9Z,12Z)/14:1(9Z)/0:0); DG(18:3(6Z,9Z,12Z)/15:0/0:0); DG(18:3(6Z,9Z,12Z)/16:0/0:0); DG(18:3(6Z,9Z,12Z)/16:1(9Z)/0:0); DG(18:3(6Z,9Z,12Z)/18:0/0:0); DG(18:3(6Z,9Z,12Z)/18:1(11Z)/0:0); DG(18:3(6Z,9Z,12Z)/18:1(9Z)/0:0); DG(18:3(6Z,9Z,12Z)/18:2(9Z,12Z)/0:0); DG(18:3(6Z,9Z,12Z)/18:3(6Z,9Z,12Z)/0:0); DG(18:3(6Z,9Z,12Z)/18:3(9Z,12Z,15Z)/0:0); DG(18:3(6Z,9Z,12Z)/18:4(6Z,9Z,12Z,15Z)/0:0); DG(18:3(6Z,9Z,12Z)/20:0/0:0); DG(18:3(6Z,9Z,12Z)/20:1(11Z)/0:0); DG(18:3(6Z,9Z,12Z)/20:2(11Z,14Z)/0:0); DG(18:3(6Z,9Z,12Z)/20:3(5Z,8Z,11Z)/0:0); DG(18:3(6Z,9Z,12Z)/20:3(8Z,11Z,14Z)/0:0); DG(18:3(6Z,9Z,12Z)/20:4(5Z,8Z,11Z,14Z)/0:0); DG(18:3(6Z,9Z,12Z)/20:4(8Z,11Z,14Z,17Z)/0:0); DG(18:3(6Z,9Z,12Z)/20:5(5Z,8Z,11Z,14Z,17Z)/0:0); DG(18:3(6Z,9Z,12Z)/22:0/0:0); DG(18:3(6Z,9Z,12Z)/22:1(13Z)/0:0); DG(18:3(6Z,9Z,12Z)/22:2(13Z,16Z)/0:0); DG(18:3(6Z,9Z,12Z)/22:4(7Z,10Z,13Z,16Z)/0:0); DG(18:3(6Z,9Z,12Z)/22:5(4Z,7Z,10Z,13Z,16Z)/0:0); DG(18:3(6Z,9Z,12Z)/22:5(7Z,10Z,13Z,16Z,19Z)/0:0); DG(18:3(6Z,9Z,12Z)/22:6(4Z,7Z,10Z,13Z,16Z,19Z)/0:0); DG(18:3(6Z,9Z,12Z)/24:0/0:0); DG(18:3(6Z,9Z,12Z)/24:1(15Z)/0:0); DG(18:3(9Z,12Z,15Z)/14:0/0:0); DG(18:3(9Z,12Z,15Z)/14:1(9Z)/0:0); DG(18:3(9Z,12Z,15Z)/15:0/0:0); DG(18:3(9Z,12Z,15Z)/16:0/0:0); DG(18:3(9Z,12Z,15Z)/16:1(9Z)/0:0); DG(18:3(9Z,12Z,15Z)/18:0/0:0); DG(18:3(9Z,12Z,15Z)/18:1(11Z)/0:0); DG(18:3(9Z,12Z,15Z)/18:1(9Z)/0:0); DG(18:3(9Z,12Z,15Z)/18:2(9Z,12Z)/0:0); DG(18:3(9Z,12Z,15Z)/18:3(6Z,9Z,12Z)/0:0); DG(18:3(9Z,12Z,15Z)/18:3(9Z,12Z,15Z)/0:0); DG(18:3(9Z,12Z,15Z)/18:4(6Z,9Z,12Z,15Z)/0:0); DG(18:3(9Z,12Z,15Z)/20:0/0:0); DG(18:3(9Z,12Z,15Z)/20:1(11Z)/0:0); DG(18:3(9Z,12Z,15Z)/20:2(11Z,14Z)/0:0); DG(18:3(9Z,12Z,15Z)/20:3(5Z,8Z,11Z)/0:0); DG(18:3(9Z,12Z,15Z)/20:3(8Z,11Z,14Z)/0:0); DG(18:3(9Z,12Z,15Z)/20:4(5Z,8Z,11Z,14Z)/0:0); DG(18:3(9Z,12Z,15Z)/20:4(8Z,11Z,14Z,17Z)/0:0); DG(18:3(9Z,12Z,15Z)/20:5(5Z,8Z,11Z,14Z,17Z)/0:0); DG(18:3(9Z,12Z,15Z)/22:0/0:0); DG(18:3(9Z,12Z,15Z)/22:1(13Z)/0:0); DG(18:3(9Z,12Z,15Z)/22:2(13Z,16Z)/0:0); DG(18:3(9Z,12Z,15Z)/22:4(7Z,10Z,13Z,16Z)/0:0); DG(18:3(9Z,12Z,15Z)/22:5(4Z,7Z,10Z,13Z,16Z)/0:0); DG(18:3(9Z,12Z,15Z)/22:5(7Z,10Z,13Z,16Z,19Z)/0:0); DG(18:3(9Z,12Z,15Z)/22:6(4Z,7Z,10Z,13Z,16Z,19Z)/0:0); DG(18:3(9Z,12Z,15Z)/24:0/0:0); DG(18:3(9Z,12Z,15Z)/24:1(15Z)/0:0); DG(18:4(6Z,9Z,12Z,15Z)/14:0/0:0); DG(18:4(6Z,9Z,12Z,15Z)/14:1(9Z)/0:0); DG(18:4(6Z,9Z,12Z,15Z)/15:0/0:0); DG(18:4(6Z,9Z,12Z,15Z)/16:0/0:0); DG(18:4(6Z,9Z,12Z,15Z)/16:1(9Z)/0:0); DG(18:4(6Z,9Z,12Z,15Z)/18:0/0:0); DG(18:4(6Z,9Z,12Z,15Z)/18:1(11Z)/0:0); DG(18:4(6Z,9Z,12Z,15Z)/18:1(9Z)/0:0); DG(18:4(6Z,9Z,12Z,15Z)/18:2(9Z,12Z)/0:0); DG(18:4(6Z,9Z,12Z,15Z)/18:3(6Z,9Z,12Z)/0:0); DG(18:4(6Z,9Z,12Z,15Z)/18:3(9Z,12Z,15Z)/0:0); DG(18:4(6Z,9Z,12Z,15Z)/18:4(6Z,9Z,12Z,15Z)/0:0); DG(18:4(6Z,9Z,12Z,15Z)/20:0/0:0); DG(18:4(6Z,9Z,12Z,15Z)/20:1(11Z)/0:0); DG(18:4(6Z,9Z,12Z,15Z)/20:2(11Z,14Z)/0:0); DG(18:4(6Z,9Z,12Z,15Z)/20:3(5Z,8Z,11Z)/0:0); DG(18:4(6Z,9Z,12Z,15Z)/20:3(8Z,11Z,14Z)/0:0); DG(18:4(6Z,9Z,12Z,15Z)/20:4(5Z,8Z,11Z,14Z)/0:0); DG(18:4(6Z,9Z,12Z,15Z)/20:4(8Z,11Z,14Z,17Z)/0:0); DG(18:4(6Z,9Z,12Z,15Z)/20:5(5Z,8Z,11Z,14Z,17Z)/0:0); DG(18:4(6Z,9Z,12Z,15Z)/22:0/0:0); DG(18:4(6Z,9Z,12Z,15Z)/22:1(13Z)/0:0); DG(18:4(6Z,9Z,12Z,15Z)/22:2(13Z,16Z)/0:0); DG(18:4(6Z,9Z,12Z,15Z)/22:4(7Z,10Z,13Z,16Z)/0:0); DG(18:4(6Z,9Z,12Z,15Z)/22:5(4Z,7Z,10Z,13Z,16Z)/0:0); DG(18:4(6Z,9Z,12Z,15Z)/22:5(7Z,10Z,13Z,16Z,19Z)/0:0); DG(18:4(6Z,9Z,12Z,15Z)/22:6(4Z,7Z,10Z,13Z,16Z,19Z)/0:0); DG(18:4(6Z,9Z,12Z,15Z)/24:0/0:0); DG(18:4(6Z,9Z,12Z,15Z)/24:1(15Z)/0:0); DG(20:0/14:0/0:0); DG(20:0/14:1(9Z)/0:0); DG(20:0/15:0/0:0); DG(20:0/16:0/0:0); DG(20:0/16:1(9Z)/0:0); DG(20:0/18:0/0:0); DG(20:0/18:1(11Z)/0:0); DG(20:0/18:1(9Z)/0:0); DG(20:0/18:2(9Z,12Z)/0:0); DG(20:0/18:3(6Z,9Z,12Z)/0:0); DG(20:0/18:3(9Z,12Z,15Z)/0:0); DG(20:0/18:4(6Z,9Z,12Z,15Z)/0:0); DG(20:0/20:0/0:0); DG(20:0/20:1(11Z)/0:0); DG(20:0/20:2(11Z,14Z)/0:0); DG(20:0/20:3(5Z,8Z,11Z)/0:0); DG(20:0/20:3(8Z,11Z,14Z)/0:0); DG(20:0/20:4(5Z,8Z,11Z,14Z)/0:0); DG(20:0/20:4(8Z,11Z,14Z,17Z)/0:0); DG(20:0/20:5(5Z,8Z,11Z,14Z,17Z)/0:0); DG(20:0/22:0/0:0); DG(20:0/22:1(13Z)/0:0); DG(20:0/22:2(13Z,16Z)/0:0); DG(20:0/22:4(7Z,10Z,13Z,16Z)/0:0); DG(20:0/22:5(4Z,7Z,10Z,13Z,16Z)/0:0); DG(20:0/22:5(7Z,10Z,13Z,16Z,19Z)/0:0); DG(20:0/22:6(4Z,7Z,10Z,13Z,16Z,19Z)/0:0); DG(20:0/24:0/0:0); DG(20:0/24:1(15Z)/0:0); DG(20:1(11Z)/14:0/0:0); DG(20:1(11Z)/14:1(9Z)/0:0); DG(20:1(11Z)/15:0/0:0); DG(20:1(11Z)/16:0/0:0); DG(20:1(11Z)/16:1(9Z)/0:0); DG(20:1(11Z)/18:0/0:0); DG(20:1(11Z)/18:1(11Z)/0:0); DG(20:1(11Z)/18:1(9Z)/0:0); DG(20:1(11Z)/18:2(9Z,12Z)/0:0); DG(20:1(11Z)/18:3(6Z,9Z,12Z)/0:0); DG(20:1(11Z)/18:3(9Z,12Z,15Z)/0:0); DG(20:1(11Z)/18:4(6Z,9Z,12Z,15Z)/0:0); DG(20:1(11Z)/20:0/0:0); DG(20:1(11Z)/20:1(11Z)/0:0); DG(20:1(11Z)/20:2(11Z,14Z)/0:0); DG(20:1(11Z)/20:3(5Z,8Z,11Z)/0:0); DG(20:1(11Z)/20:3(8Z,11Z,14Z)/0:0); DG(20:1(11Z)/20:4(5Z,8Z,11Z,14Z)/0:0); DG(20:1(11Z)/20:4(8Z,11Z,14Z,17Z)/0:0); DG(20:1(11Z)/20:5(5Z,8Z,11Z,14Z,17Z)/0:0); DG(20:1(11Z)/22:0/0:0); DG(20:1(11Z)/22:1(13Z)/0:0); DG(20:1(11Z)/22:2(13Z,16Z)/0:0); DG(20:1(11Z)/22:4(7Z,10Z,13Z,16Z)/0:0); DG(20:1(11Z)/22:5(4Z,7Z,10Z,13Z,16Z)/0:0); DG(20:1(11Z)/22:5(7Z,10Z,13Z,16Z,19Z)/0:0); DG(20:1(11Z)/22:6(4Z,7Z,10Z,13Z,16Z,19Z)/0:0); DG(20:1(11Z)/24:0/0:0); DG(20:1(11Z)/24:1(15Z)/0:0); DG(20:2(11Z,14Z)/14:0/0:0); DG(20:2(11Z,14Z)/14:1(9Z)/0:0); DG(20:2(11Z,14Z)/15:0/0:0); DG(20:2(11Z,14Z)/16:0/0:0); DG(20:2(11Z,14Z)/16:1(9Z)/0:0); DG(20:2(11Z,14Z)/18:0/0:0); DG(20:2(11Z,14Z)/18:1(11Z)/0:0); DG(20:2(11Z,14Z)/18:1(9Z)/0:0); DG(20:2(11Z,14Z)/18:2(9Z,12Z)/0:0); DG(20:2(11Z,14Z)/18:3(6Z,9Z,12Z)/0:0); DG(20:2(11Z,14Z)/18:3(9Z,12Z,15Z)/0:0); DG(20:2(11Z,14Z)/18:4(6Z,9Z,12Z,15Z)/0:0); DG(20:2(11Z,14Z)/20:0/0:0); DG(20:2(11Z,14Z)/20:1(11Z)/0:0); DG(20:2(11Z,14Z)/20:2(11Z,14Z)/0:0); DG(20:2(11Z,14Z)/20:3(5Z,8Z,11Z)/0:0); DG(20:2(11Z,14Z)/20:3(8Z,11Z,14Z)/0:0); DG(20:2(11Z,14Z)/20:4(5Z,8Z,11Z,14Z)/0:0); DG(20:2(11Z,14Z)/20:4(8Z,11Z,14Z,17Z)/0:0); DG(20:2(11Z,14Z)/20:5(5Z,8Z,11Z,14Z,17Z)/0:0); DG(20:2(11Z,14Z)/22:0/0:0); DG(20:2(11Z,14Z)/22:1(13Z)/0:0); DG(20:2(11Z,14Z)/22:2(13Z,16Z)/0:0); DG(20:2(11Z,14Z)/22:4(7Z,10Z,13Z,16Z)/0:0); DG(20:2(11Z,14Z)/22:5(4Z,7Z,10Z,13Z,16Z)/0:0); DG(20:2(11Z,14Z)/22:5(7Z,10Z,13Z,16Z,19Z)/0:0); DG(20:2(11Z,14Z)/22:6(4Z,7Z,10Z,13Z,16Z,19Z)/0:0); DG(20:2(11Z,14Z)/24:0/0:0); DG(20:2(11Z,14Z)/24:1(15Z)/0:0); DG(20:3(5Z,8Z,11Z)/14:0/0:0); DG(20:3(5Z,8Z,11Z)/14:1(9Z)/0:0); DG(20:3(5Z,8Z,11Z)/15:0/0:0); DG(20:3(5Z,8Z,11Z)/16:0/0:0); DG(20:3(5Z,8Z,11Z)/16:1(9Z)/0:0); DG(20:3(5Z,8Z,11Z)/18:0/0:0); DG(20:3(5Z,8Z,11Z)/18:1(11Z)/0:0); DG(20:3(5Z,8Z,11Z)/18:1(9Z)/0:0); DG(20:3(5Z,8Z,11Z)/18:2(9Z,12Z)/0:0); DG(20:3(5Z,8Z,11Z)/18:3(6Z,9Z,12Z)/0:0); DG(20:3(5Z,8Z,11Z)/18:3(9Z,12Z,15Z)/0:0); DG(20:3(5Z,8Z,11Z)/18:4(6Z,9Z,12Z,15Z)/0:0); DG(20:3(5Z,8Z,11Z)/20:0/0:0); DG(20:3(5Z,8Z,11Z)/20:1(11Z)/0:0); DG(20:3(5Z,8Z,11Z)/20:2(11Z,14Z)/0:0); DG(20:3(5Z,8Z,11Z)/20:3(5Z,8Z,11Z)/0:0); DG(20:3(5Z,8Z,11Z)/20:3(8Z,11Z,14Z)/0:0); DG(20:3(5Z,8Z,11Z)/20:4(5Z,8Z,11Z,14Z)/0:0); DG(20:3(5Z,8Z,11Z)/20:4(8Z,11Z,14Z,17Z)/0:0); DG(20:3(5Z,8Z,11Z)/20:5(5Z,8Z,11Z,14Z,17Z)/0:0); DG(20:3(5Z,8Z,11Z)/22:0/0:0); DG(20:3(5Z,8Z,11Z)/22:1(13Z)/0:0); DG(20:3(5Z,8Z,11Z)/22:2(13Z,16Z)/0:0); DG(20:3(5Z,8Z,11Z)/22:4(7Z,10Z,13Z,16Z)/0:0); DG(20:3(5Z,8Z,11Z)/22:5(4Z,7Z,10Z,13Z,16Z)/0:0); DG(20:3(5Z,8Z,11Z)/22:5(7Z,10Z,13Z,16Z,19Z)/0:0); DG(20:3(5Z,8Z,11Z)/22:6(4Z,7Z,10Z,13Z,16Z,19Z)/0:0); DG(20:3(5Z,8Z,11Z)/24:0/0:0); DG(20:3(5Z,8Z,11Z)/24:1(15Z)/0:0); DG(20:3(8Z,11Z,14Z)/14:0/0:0); DG(20:3(8Z,11Z,14Z)/14:1(9Z)/0:0); DG(20:3(8Z,11Z,14Z)/15:0/0:0); DG(20:3(8Z,11Z,14Z)/16:0/0:0); DG(20:3(8Z,11Z,14Z)/16:1(9Z)/0:0); DG(20:3(8Z,11Z,14Z)/18:0/0:0); DG(20:3(8Z,11Z,14Z)/18:1(11Z)/0:0); DG(20:3(8Z,11Z,14Z)/18:1(9Z)/0:0); DG(20:3(8Z,11Z,14Z)/18:2(9Z,12Z)/0:0); DG(20:3(8Z,11Z,14Z)/18:3(6Z,9Z,12Z)/0:0); DG(20:3(8Z,11Z,14Z)/18:3(9Z,12Z,15Z)/0:0); DG(20:3(8Z,11Z,14Z)/18:4(6Z,9Z,12Z,15Z)/0:0); DG(20:3(8Z,11Z,14Z)/20:0/0:0); DG(20:3(8Z,11Z,14Z)/20:1(11Z)/0:0); DG(20:3(8Z,11Z,14Z)/20:2(11Z,14Z)/0:0); DG(20:3(8Z,11Z,14Z)/20:3(5Z,8Z,11Z)/0:0); DG(20:3(8Z,11Z,14Z)/20:3(8Z,11Z,14Z)/0:0); DG(20:3(8Z,11Z,14Z)/20:4(5Z,8Z,11Z,14Z)/0:0); DG(20:3(8Z,11Z,14Z)/20:4(8Z,11Z,14Z,17Z)/0:0); DG(20:3(8Z,11Z,14Z)/20:5(5Z,8Z,11Z,14Z,17Z)/0:0); DG(20:3(8Z,11Z,14Z)/22:0/0:0); DG(20:3(8Z,11Z,14Z)/22:1(13Z)/0:0); DG(20:3(8Z,11Z,14Z)/22:2(13Z,16Z)/0:0); DG(20:3(8Z,11Z,14Z)/22:4(7Z,10Z,13Z,16Z)/0:0); DG(20:3(8Z,11Z,14Z)/22:5(4Z,7Z,10Z,13Z,16Z)/0:0); DG(20:3(8Z,11Z,14Z)/22:5(7Z,10Z,13Z,16Z,19Z)/0:0); DG(20:3(8Z,11Z,14Z)/22:6(4Z,7Z,10Z,13Z,16Z,19Z)/0:0); DG(20:3(8Z,11Z,14Z)/24:0/0:0); DG(20:3(8Z,11Z,14Z)/24:1(15Z)/0:0); DG(20:4(5Z,8Z,11Z,14Z)/14:0/0:0); DG(20:4(5Z,8Z,11Z,14Z)/14:1(9Z)/0:0); DG(20:4(5Z,8Z,11Z,14Z)/15:0/0:0); DG(20:4(5Z,8Z,11Z,14Z)/16:0/0:0); DG(20:4(5Z,8Z,11Z,14Z)/16:1(9Z)/0:0); DG(20:4(5Z,8Z,11Z,14Z)/18:0/0:0); DG(20:4(5Z,8Z,11Z,14Z)/18:1(11Z)/0:0); DG(20:4(5Z,8Z,11Z,14Z)/18:1(9Z)/0:0); DG(20:4(5Z,8Z,11Z,14Z)/18:2(9Z,12Z)/0:0); DG(20:4(5Z,8Z,11Z,14Z)/18:3(6Z,9Z,12Z)/0:0); DG(20:4(5Z,8Z,11Z,14Z)/18:3(9Z,12Z,15Z)/0:0); DG(20:4(5Z,8Z,11Z,14Z)/18:4(6Z,9Z,12Z,15Z)/0:0); DG(20:4(5Z,8Z,11Z,14Z)/20:0/0:0); DG(20:4(5Z,8Z,11Z,14Z)/20:1(11Z)/0:0); DG(20:4(5Z,8Z,11Z,14Z)/20:2(11Z,14Z)/0:0); DG(20:4(5Z,8Z,11Z,14Z)/20:3(5Z,8Z,11Z)/0:0); DG(20:4(5Z,8Z,11Z,14Z)/20:3(8Z,11Z,14Z)/0:0); DG(20:4(5Z,8Z,11Z,14Z)/20:4(5Z,8Z,11Z,14Z)/0:0); DG(20:4(5Z,8Z,11Z,14Z)/20:4(8Z,11Z,14Z,17Z)/0:0); DG(20:4(5Z,8Z,11Z,14Z)/20:5(5Z,8Z,11Z,14Z,17Z)/0:0); DG(20:4(5Z,8Z,11Z,14Z)/22:0/0:0); DG(20:4(5Z,8Z,11Z,14Z)/22:1(13Z)/0:0); DG(20:4(5Z,8Z,11Z,14Z)/22:2(13Z,16Z)/0:0); DG(20:4(5Z,8Z,11Z,14Z)/22:4(7Z,10Z,13Z,16Z)/0:0); DG(20:4(5Z,8Z,11Z,14Z)/22:5(4Z,7Z,10Z,13Z,16Z)/0:0); DG(20:4(5Z,8Z,11Z,14Z)/22:5(7Z,10Z,13Z,16Z,19Z)/0:0); DG(20:4(5Z,8Z,11Z,14Z)/22:6(4Z,7Z,10Z,13Z,16Z,19Z)/0:0); DG(20:4(5Z,8Z,11Z,14Z)/24:0/0:0); DG(20:4(5Z,8Z,11Z,14Z)/24:1(15Z)/0:0); DG(20:4(8Z,11Z,14Z,17Z)/14:0/0:0); DG(20:4(8Z,11Z,14Z,17Z)/14:1(9Z)/0:0); DG(20:4(8Z,11Z,14Z,17Z)/15:0/0:0); DG(20:4(8Z,11Z,14Z,17Z)/16:0/0:0); DG(20:4(8Z,11Z,14Z,17Z)/16:1(9Z)/0:0); DG(20:4(8Z,11Z,14Z,17Z)/18:0/0:0); DG(20:4(8Z,11Z,14Z,17Z)/18:1(11Z)/0:0); DG(20:4(8Z,11Z,14Z,17Z)/18:1(9Z)/0:0); DG(20:4(8Z,11Z,14Z,17Z)/18:2(9Z,12Z)/0:0); DG(20:4(8Z,11Z,14Z,17Z)/18:3(6Z,9Z,12Z)/0:0); DG(20:4(8Z,11Z,14Z,17Z)/18:3(9Z,12Z,15Z)/0:0); DG(20:4(8Z,11Z,14Z,17Z)/18:4(6Z,9Z,12Z,15Z)/0:0); DG(20:4(8Z,11Z,14Z,17Z)/20:0/0:0); DG(20:4(8Z,11Z,14Z,17Z)/20:1(11Z)/0:0); DG(20:4(8Z,11Z,14Z,17Z)/20:2(11Z,14Z)/0:0); DG(20:4(8Z,11Z,14Z,17Z)/20:3(5Z,8Z,11Z)/0:0); DG(20:4(8Z,11Z,14Z,17Z)/20:3(8Z,11Z,14Z)/0:0); DG(20:4(8Z,11Z,14Z,17Z)/20:4(5Z,8Z,11Z,14Z)/0:0); DG(20:4(8Z,11Z,14Z,17Z)/20:4(8Z,11Z,14Z,17Z)/0:0); DG(20:4(8Z,11Z,14Z,17Z)/20:5(5Z,8Z,11Z,14Z,17Z)/0:0); DG(20:4(8Z,11Z,14Z,17Z)/22:0/0:0); DG(20:4(8Z,11Z,14Z,17Z)/22:1(13Z)/0:0); DG(20:4(8Z,11Z,14Z,17Z)/22:2(13Z,16Z)/0:0); DG(20:4(8Z,11Z,14Z,17Z)/22:4(7Z,10Z,13Z,16Z)/0:0); DG(20:4(8Z,11Z,14Z,17Z)/22:5(4Z,7Z,10Z,13Z,16Z)/0:0); DG(20:4(8Z,11Z,14Z,17Z)/22:5(7Z,10Z,13Z,16Z,19Z)/0:0); DG(20:4(8Z,11Z,14Z,17Z)/22:6(4Z,7Z,10Z,13Z,16Z,19Z)/0:0); DG(20:4(8Z,11Z,14Z,17Z)/24:0/0:0); DG(20:4(8Z,11Z,14Z,17Z)/24:1(15Z)/0:0); DG(20:5(5Z,8Z,11Z,14Z,17Z)/14:0/0:0); DG(20:5(5Z,8Z,11Z,14Z,17Z)/14:1(9Z)/0:0); DG(20:5(5Z,8Z,11Z,14Z,17Z)/15:0/0:0); DG(20:5(5Z,8Z,11Z,14Z,17Z)/16:0/0:0); DG(20:5(5Z,8Z,11Z,14Z,17Z)/16:1(9Z)/0:0); DG(20:5(5Z,8Z,11Z,14Z,17Z)/18:0/0:0); DG(20:5(5Z,8Z,11Z,14Z,17Z)/18:1(11Z)/0:0); DG(20:5(5Z,8Z,11Z,14Z,17Z)/18:1(9Z)/0:0); DG(20:5(5Z,8Z,11Z,14Z,17Z)/18:2(9Z,12Z)/0:0); DG(20:5(5Z,8Z,11Z,14Z,17Z)/18:3(6Z,9Z,12Z)/0:0); DG(20:5(5Z,8Z,11Z,14Z,17Z)/18:3(9Z,12Z,15Z)/0:0); DG(20:5(5Z,8Z,11Z,14Z,17Z)/18:4(6Z,9Z,12Z,15Z)/0:0); DG(20:5(5Z,8Z,11Z,14Z,17Z)/20:0/0:0); DG(20:5(5Z,8Z,11Z,14Z,17Z)/20:1(11Z)/0:0); DG(20:5(5Z,8Z,11Z,14Z,17Z)/20:2(11Z,14Z)/0:0); DG(20:5(5Z,8Z,11Z,14Z,17Z)/20:3(5Z,8Z,11Z)/0:0); DG(20:5(5Z,8Z,11Z,14Z,17Z)/20:3(8Z,11Z,14Z)/0:0); DG(20:5(5Z,8Z,11Z,14Z,17Z)/20:4(5Z,8Z,11Z,14Z)/0:0); DG(20:5(5Z,8Z,11Z,14Z,17Z)/20:4(8Z,11Z,14Z,17Z)/0:0); DG(20:5(5Z,8Z,11Z,14Z,17Z)/20:5(5Z,8Z,11Z,14Z,17Z)/0:0); DG(20:5(5Z,8Z,11Z,14Z,17Z)/22:0/0:0); DG(20:5(5Z,8Z,11Z,14Z,17Z)/22:1(13Z)/0:0); DG(20:5(5Z,8Z,11Z,14Z,17Z)/22:2(13Z,16Z)/0:0); DG(20:5(5Z,8Z,11Z,14Z,17Z)/22:4(7Z,10Z,13Z,16Z)/0:0); DG(20:5(5Z,8Z,11Z,14Z,17Z)/22:5(4Z,7Z,10Z,13Z,16Z)/0:0); DG(20:5(5Z,8Z,11Z,14Z,17Z)/22:5(7Z,10Z,13Z,16Z,19Z)/0:0); DG(20:5(5Z,8Z,11Z,14Z,17Z)/22:6(4Z,7Z,10Z,13Z,16Z,19Z)/0:0); DG(20:5(5Z,8Z,11Z,14Z,17Z)/24:0/0:0); DG(20:5(5Z,8Z,11Z,14Z,17Z)/24:1(15Z)/0:0); DG(22:0/14:0/0:0); DG(22:0/14:1(9Z)/0:0); DG(22:0/15:0/0:0); DG(22:0/16:0/0:0); DG(22:0/16:1(9Z)/0:0); DG(22:0/18:0/0:0); DG(22:0/18:1(11Z)/0:0); DG(22:0/18:1(9Z)/0:0); DG(22:0/18:2(9Z,12Z)/0:0); DG(22:0/18:3(6Z,9Z,12Z)/0:0); DG(22:0/18:3(9Z,12Z,15Z)/0:0); DG(22:0/18:4(6Z,9Z,12Z,15Z)/0:0); DG(22:0/20:0/0:0); DG(22:0/20:1(11Z)/0:0); DG(22:0/20:2(11Z,14Z)/0:0); DG(22:0/20:3(5Z,8Z,11Z)/0:0); DG(22:0/20:3(8Z,11Z,14Z)/0:0); DG(22:0/20:4(5Z,8Z,11Z,14Z)/0:0); DG(22:0/20:4(8Z,11Z,14Z,17Z)/0:0); DG(22:0/20:5(5Z,8Z,11Z,14Z,17Z)/0:0)